filtered-Reactions.tbl (DriesClose/Validation-PaRMMoSaHN): menaquinol-7 biosynthesis
Organism: an organism or community that the file does not name
3 reactions and 1 gene.

1. rxn04674 (rxn04674_c0), EC 2.1.1.163
   S-Adenosyl-L-methionine + Demethylphylloquinone => H+ + S-Adenosyl-homocysteine + Vitamin K1  (cytosol)
   Genes: MAHDIM_09405

2. S-adenosylmethione:2-demthylmenaquinole methyltransferase (menaquinone 8) (rxn08130_c0), EC 2.1.1.163
   S-Adenosyl-L-methionine + 2-Demethylmenaquinol 8 => H+ + S-Adenosyl-homocysteine + Menaquinol 8  (cytosol)
   Genes: MAHDIM_09405

3. RXN-9220 (rxn25456_c0), EC 2.1.1.163
   S-Adenosyl-L-methionine + 2-[(2E,6E,10E,14E,18E)-3,7,11,15,19,23-hexamethyltetracosa-2,6,10,14,18,22-hexaen-1-yl]naphthalene-1,4-diol => H+ + S-Adenosyl-homocysteine + Menaquinol6  (cytosol)
   Genes: MAHDIM_09405